# Cardiolipin Biosynthesis CL(a-13:0/16:0/a-17:0/i-24:0) (SMP0684973)

Organism: Rattus norvegicus
Category: Metabolite Pathway / Metabolic
Propagated by homology from SMP0234771

## Summary
Cardiolipin (CL) is an important component of the inner mitochondrial membrane where it constitutes about 20% of the total lipid composition. It is essential for the optimal function of numerous enzymes that are involved in mitochondrial energy metabolism (Wikipedia). Cardiolipin biosynthesis occurs mainly in the mitochondria, but there also exists an alternative synthesis route for CDP-diacylglycerol that takes place in the endoplasmic reticulum. This second route may supplement this pathway. All membrane-localized enzymes are coloured dark green in the image. First, dihydroxyacetone phosphate (or glycerone phosphate) from glycolysis is used by the cytosolic enzyme glycerol-3-phosphate dehydrogenase [NAD(+)] to synthesize sn-glycerol 3-phosphate. Second, the mitochondrial outer membrane enzyme glycerol-3-phosphate acyltransferase esterifies an acyl-group to the sn-1 position of sn-glycerol 3-phosphate to form 1-acyl-sn-glycerol 3-phosphate (lysophosphatidic acid or LPA). Third, the enzyme 1-acyl-sn-glycerol-3-phosphate acyltransferase converts LPA into phosphatidic acid (PA or 1,2-diacyl-sn-glycerol 3-phosphate) by esterifying an acyl-group to the sn-2 position of the glycerol backbone. PA is then transferred to the inner mitochondrial membrane to continue cardiolipin synthesis. Fourth, magnesium-dependent phosphatidate cytidylyltransferase catalyzes the conversion of PA into CDP-diacylglycerol. Fifth, CDP-diacylglycerol--glycerol-3-phosphate 3-phosphatidyltransferase synthesizes phosphatidylglycerophosphate (PGP). Sixth, phosphatidylglycerophosphatase and protein-tyrosine phosphatase dephosphorylates PGP to form phosphatidylglycerol (PG). Last, cardiolipin synthase catalyzes the synthesis of cardiolipin by transferring a phosphatidyl group from a second CDP-diacylglycerol to PG. It requires a divalent metal cation cofactor.

## References
PMID 15057822, PMID 22673903, PMID 15489334, PMID 15632090